Arthrobacter_CORRECTED (javiersolerasanchez/TFG_MicrobialCommunity): Carotenoid biosynthesis
Organism: an organism or community that the file does not name
9 reactions and 1 gene.
The model file names no subsystems; reactions are grouped by the subsystem or pathway that their identifiers have in BiGG, VMH, KEGG or MetaCyc, so a group may be only a fragment of its pathway.

- S-Adenosyl-L-methionine [cytosol_0] + Demethylspheroidene [cytosol] <=> S-Adenosyl-homocysteine [cytosol_0] + H+ [cytosol_0] + Spheroidene [cytosol]. rxn07366 (EC 2.1.1.210), no gene assigned.
- S-Adenosyl-L-methionine [cytosol_0] + Hydroxyspirilloxanthin [cytosol] <=> S-Adenosyl-homocysteine [cytosol_0] + H+ [cytosol_0] + Spirilloxanthin [cytosol]. rxn07355 (EC 2.1.1.-, 2.1.1.210), no gene assigned.
- S-Adenosyl-L-methionine [cytosol_0] + Rhodopin [cytosol] <=> S-Adenosyl-homocysteine [cytosol_0] + H+ [cytosol_0] + 3,4-Dihydroanhydrorhodovibrin [cytosol]. rxn07358 (EC 2.1.1.210), no gene assigned.
- S-Adenosyl-L-methionine [cytosol_0] + 3,4-Dehydrorhodopin [cytosol] <=> S-Adenosyl-homocysteine [cytosol_0] + H+ [cytosol_0] + Anhydrorhodovibrin [cytosol]. rxn07352 (EC 2.1.1.-, 2.1.1.210), no gene assigned.
- S-Adenosyl-L-methionine [cytosol_0] + 3',4'-Dihydrorhodovibrin [cytosol] <=> S-Adenosyl-homocysteine [cytosol_0] + H+ [cytosol_0] + 3,4,3',4'-Tetrahydrospirilloxanthin [cytosol]. rxn07360 (EC 2.1.1.210), no gene assigned.
- 2 Geranylgeranyl diphosphate <=> PPi + Prephytoene diphosphate in the cytosol_0. Geranylgeranyl-diphosphate:geranylgeranyl-diphosphate (EC 2.5.1.32, 2.5.1.99), encoded by kb|g.684.peg.2412.
- Prephytoene diphosphate <=> PPi + 15-cis-Phytoene in the cytosol_0. prephytoene diphosphate:geranylgeranyl-diphosphate (EC 2.5.1.32), encoded by kb|g.684.peg.2412.
- Prephytoene diphosphate => PPi + Phytoene in the cytosol_0. prephytoene diphosphate:geranylgeranyl-diphosphate (EC 2.5.1.32), encoded by kb|g.684.peg.2412.
- 2 UDP-glucose [cytosol_0] + Zeaxanthin [cytosol] => 2 UDP [cytosol_0] + Zeaxanthin diglucoside [cytosol]. rxn07405 (EC 2.4.1.276), no gene assigned.